One subsystem of 1950498.0 (lanl/friendlyNets), a genome-scale metabolic model of Bacteroidales bacterium UBA3681: 8 reactions and 6 genes.
The model file names no subsystems; reactions are grouped by the subsystem or pathway that their identifiers have in BiGG, VMH, KEGG or MetaCyc, so a group may be only a fragment of its pathway.

1. ATP:pantothenate 4'-phosphotransferase, EC 2.7.1.33
   PAN + ATP → 4-phosphopantothenate + ADP + H+  (cytosol)
   Genes: MDA3821836.1

2. ATP:pantothenate 4'-phosphotransferase, EC 2.7.1.33
   N-Pantothenoylcysteine + ATP → (R)-4'-Phosphopantothenoyl-L-cysteine + ADP + H+  (cytosol)
   Genes: MDA3821836.1

3. ATP:pantothenate 4'-phosphotransferase, EC 2.7.1.33, 2.7.1.34
   Pantetheine + ATP → ADP + H+ + Phosphopantetheine  (cytosol)
   Genes: MDA3821836.1

4. 2,3-Dihydroxy-3-methylbutanoate:NADP+ oxidoreductase (isomerizing), EC 1.1.1.86
   ALCTT + NADPH + H+ ⇌ NADP + 2,3-Dihydroxy-isovalerate  (cytosol)
   Genes: MDA3824013.1

5. 2,3-Dihydroxy-3-methylbutanoate hydro-lyase, EC 4.2.1.9
   2,3-Dihydroxy-isovalerate → 3-Methyl-2-oxobutanoate + H2O  (cytosol)
   Genes: MDA3821355.1 or MDA3821848.1

6. 5,10-Methylenetetrahydrofolate:3-methyl-2-oxobutanoate hydroxymethyltransferase, EC 2.1.2.11
   H2O + 3-Methyl-2-oxobutanoate + 5-10-Methylenetetrahydrofolate ⇌ 2-Dehydropantoate + Tetrahydrofolate  (cytosol)
   Genes: MDA3822024.1

7. [Acyl-carrier-protein] 4'-pantetheine-phosphohydrolase, EC 3.1.4.14
   H2O + ACP → Phosphopantetheine + apo-ACP + 2 H+  (cytosol)
   Genes: MDA3821927.1

8. CoA:apo-[acyl-carrier-protein] pantetheinephosphotransferase, EC 2.7.8.-, 2.7.8.7
   CoA + apo-ACP → Adenosine 3-5-bisphosphate + ACP  (cytosol)

Genes: MDA3821355.1, MDA3821848.1, MDA3821927.1, MDA3821836.1, MDA3822024.1, MDA3824013.1

Subsystem: Pantothenate and CoA biosynthesis